Path2Models BMID000000142395: Biotin metabolism
Organism: Lactobacillus salivarius (strain CECT 5713)
10 reactions and 8 genes.
The model assigns no subsystems; reactions are grouped by the KEGG pathway of their KEGG reaction, so a group may be only a fragment of its pathway. Arrows are two-way because the pipeline did not curate directions.

reaction | equation | compartment | EC | gene rule | PMID
Biotinyl-5'-AMP:apo-[carboxylase] ligase (AMP-forming) | H(+) + AMP + Holo-[carboxylase] <-> biotinyl-5'-AMP + Apo-[carboxylase] | intracellular | 6.3.4.10, 6.3.4.11, 6.3.4.15, 6.3.4.9 | HN6_00270 | -
biotin:CoA ligase (AMP-forming) | H(+) + ATP + biotin <-> diphosphate(3-) + biotinyl-5'-AMP | intracellular | 6.2.1.11, 6.3.4.10, 6.3.4.11, 6.3.4.15, 6.3.4.9 | HN6_00270 | -
3-hydroxyglutaryl-[acp]-methyl-ester:NADP+ oxidoreductase | H(+) + NADPH + 3-Ketoglutaryl-[acp] methyl ester <-> NADP(+) + 3-Hydroxyglutaryl-[acp] methyl ester | intracellular | 1.1.1.100 | HN6_00127 or HN6_00423 or HN6_00935 or HN6_01224 | -
3-hydroxyglutaryl-[acp]-methyl-ester hydro-lyase | H2O + Enoylglutaryl-[acp] methyl ester <-> 3-Hydroxyglutaryl-[acp] methyl ester | intracellular | 4.2.1.59 | HN6_00420 | -
glutaryl-[acp]-methyl-ester:NADP+ oxidoreductase | H(+) + NADPH + Enoylglutaryl-[acp] methyl ester <-> NADP(+) + Glutaryl-[acp] methyl ester | intracellular | 1.3.1.10 | HN6_00428 | -
glutaryl-[acp]-methyl-ester:malonyl-[acyl-carrier protein] C-acyltransferase (decarboxylating) | CO(2) + holo-[acyl-carrier protein] + 3-Ketopimeloyl-[acp] methyl ester <-> carboxyacetyl-[acyl-carrier protein] + Glutaryl-[acp] methyl ester | intracellular | 2.3.1.179, 2.3.1.41 | HN6_00424 | -
malonyl-[acyl-carrier protein]-methyl-ester:malonyl-[acyl-carrier protein] C-acyltransferase | CO(2) + holo-[acyl-carrier protein] + 3-Ketoglutaryl-[acp] methyl ester <-> carboxyacetyl-[acyl-carrier protein] + Malonyl-[acp] methyl ester | intracellular | 2.3.1.179, 2.3.1.41 | HN6_00424 | -
3-hydroxypimeloyl-[acp]-methyl-ester:NADP+ oxidoreductase | H(+) + NADPH + 3-Ketopimeloyl-[acp] methyl ester <-> NADP(+) + 3-Hydroxypimeloyl-[acp] methyl ester | intracellular | 1.1.1.100 | HN6_00127 or HN6_00423 or HN6_00935 or HN6_01224 | -
3-hydroxypimeloyl-[acp]-methyl-ester hydro-lyase | H2O + Enoylpimeloyl-[acp] methyl ester <-> 3-Hydroxypimeloyl-[acp] methyl ester | intracellular | 4.2.1.59 | HN6_00420 | -
pimelyl-[acyl-carrier protein]-methyl-ester:NADP+ oxidoreductase | H(+) + NADPH + Enoylpimeloyl-[acp] methyl ester <-> Pimelyl-[acyl-carrier protein] methyl ester + NADP(+) | intracellular | 1.3.1.10 | HN6_00428 | -